Fructose and mannose metabolism in Saccharomyces cerevisiae S288C
Subsystem of Model Exported from COBRA Toolbox (hongzhonglu/yeast_GEM_multi_omics_analysis), a genome-scale metabolic model of Saccharomyces cerevisiae S288C. It holds 8 reactions and 9 genes.

reaction | equation | compartment | EC | gene rule | PMID
mannose-1-phosphate guanylyltransferase | D-mannose 1-phosphate + GTP + H+ → diphosphate + GDP-alpha-D-mannose | cytoplasm | - | PSA1 | -
phosphomannomutase | D-mannose 1-phosphate ⇌ D-mannose 6-phosphate | cytoplasm | - | SEC53 | -
mannose-6-phosphate isomerase | D-mannose 6-phosphate ⇌ D-fructose 6-phosphate | cytoplasm | - | PMI40 | -
6-phosphofructo-2-kinase | ATP + D-fructose 6-phosphate → ADP + beta-D-fructose 2,6-bisphosphate + H+ | cytoplasm | - | PFK26 or PFK27 | -
fructose-2,6-bisphosphate 2-phosphatase | beta-D-fructose 2,6-bisphosphate + H2O → D-fructose 6-phosphate + phosphate | cytoplasm | - | YLR345W or FBP26 | -
fructose-1-phosphate kinase | ATP + D-fructose 1-phosphate → ADP + D-fructose 1,6-bisphosphate + H+ | cytoplasm | - | - | -
ATP:D-fructose-6-phosphate 2-phosphotransferase | ATP + beta-D-Fructose 6-phosphate → ADP + beta-D-fructose 2,6-bisphosphate + H+ | cytoplasm | - | YLR345W | -
D-glyceraldehyde kinase | ATP + D-glyceraldehyde → ADP + glyceraldehyde 3-phosphate + H+ | cytoplasm | - | DAK1 or DAK2 | -

Genes: PFK26, PFK27, YLR345W, FBP26, PSA1, PMI40, SEC53, DAK1, DAK2